Cardiolipin Biosynthesis CL(8:0/14:0/15:0/a-25:0) (SMP0674195)

Organism: Rattus norvegicus
Category: Metabolite Pathway / Metabolic
Propagated by homology from SMP0230175

Description
Cardiolipin (CL) is an important component of the inner mitochondrial membrane where it constitutes about 20% of the total lipid composition. It is essential for the optimal function of numerous enzymes that are involved in mitochondrial energy metabolism (Wikipedia). Cardiolipin biosynthesis occurs mainly in the mitochondria, but there also exists an alternative synthesis route for CDP-diacylglycerol that takes place in the endoplasmic reticulum. This second route may supplement this pathway. All membrane-localized enzymes are coloured dark green in the image. First, dihydroxyacetone phosphate (or glycerone phosphate) from glycolysis is used by the cytosolic enzyme glycerol-3-phosphate dehydrogenase [NAD(+)] to synthesize sn-glycerol 3-phosphate. Second, the mitochondrial outer membrane enzyme glycerol-3-phosphate acyltransferase esterifies an acyl-group to the sn-1 position of sn-glycerol 3-phosphate to form 1-acyl-sn-glycerol 3-phosphate (lysophosphatidic acid or LPA). Third, the enzyme 1-acyl-sn-glycerol-3-phosphate acyltransferase converts LPA into phosphatidic acid (PA or 1,2-diacyl-sn-glycerol 3-phosphate) by esterifying an acyl-group to the sn-2 position of the glycerol backbone. PA is then transferred to the inner mitochondrial membrane to continue cardiolipin synthesis. Fourth, magnesium-dependent phosphatidate cytidylyltransferase catalyzes the conversion of PA into CDP-diacylglycerol. Fifth, CDP-diacylglycerol--glycerol-3-phosphate 3-phosphatidyltransferase synthesizes phosphatidylglycerophosphate (PGP). Sixth, phosphatidylglycerophosphatase and protein-tyrosine phosphatase dephosphorylates PGP to form phosphatidylglycerol (PG). Last, cardiolipin synthase catalyzes the synthesis of cardiolipin by transferring a phosphatidyl group from a second CDP-diacylglycerol to PG. It requires a divalent metal cation cofactor.

References
PMID 15057822, PMID 22673903, PMID 15489334, PMID 15632090